One subsystem of model_iRV930 (hongzhonglu/AlphaGEM), a genome-scale metabolic model of an organism or community that the file does not name: 100 reactions and 86 genes.

- (R)-2-Hydroxybutane-1,2,4-tricarboxylate ⇌ (Z)-But-1-ene-1,2,4-tricarboxylate + H2O in the CYTOPLASM. (R)-2-Hydroxybutane-1,2,4-tricarboxylate<=>(Z)-But-1-ene-1,2,4-tricarboxylate+H2O (EC 4.2.1.114), no gene assigned.
- Homoisocitrate ⇌ (Z)-But-1-ene-1,2,4-tricarboxylate + H2O in the CYTOPLASM. Homoisocitrate<=>(Z)-But-1-ene-1,2,4-tricarboxylate+H2O (EC 4.2.1.114), no gene assigned.
- CoA + (R)-2-Hydroxybutane-1,2,4-tricarboxylate ⇌ Acetyl-CoA + 2-Oxoglutarate + H2O in the CYTOPLASM. Acetyl-CoA+H2O+2-Oxoglutarate<=>(R)-2-Hydroxybutane-1,2,4-tricarboxylate+CoA (EC 2.3.3.14), encoded by LYS21 [CAALFM_C104730CA] or LYS22 [CAALFM_C204460WA].
- Acetyl-CoA + 3-Methyl-2-oxobutanoic acid + H2O → CoA + alpha-Isopropylmalate in the CYTOPLASM. Acetyl-CoA+3-Methyl-2-oxobutanoicacid+H2O=>alpha-Isopropylmalate+CoA (EC 2.3.3.13), encoded by LEU42 [CAALFM_C209750WA] or LEU4 [CAALFM_C100170WA].
- 2-Oxoglutarate + L-Valine ⇌ 3-Methyl-2-oxobutanoic acid + L-Glutamate in the CYTOPLASM. L-Valine+2-Oxoglutarate<=>3-Methyl-2-oxobutanoicacid+L-Glutamate (EC 2.6.1.42, 2.6.1.6), encoded by BAT22 [CAALFM_C305590CA] or BAT21 [CAALFM_C204230WA].
- ATP + L-Glutamate → ADP + L-Glutamyl 5-phosphate in the CYTOPLASM. ATP+L-Glutamate=>ADP+L-Glutamyl5-phosphate (EC 2.7.2.11), encoded by PRO1 [CAALFM_CR10580WA].
- NADPH + H+ + L-Glutamyl 5-phosphate → L-Glutamate 5-semialdehyde + Orthophosphate + NADP+ in the CYTOPLASM. L-Glutamate5-semialdehyde+Orthophosphate+NADP+=>L-Glutamyl5-phosphate+NADPH+H+ (EC 1.2.1.41), encoded by PRO2 [CAALFM_C307220CA].
- L-Glutamate 5-semialdehyde ⇌ (S)-1-Pyrroline-5-carboxylate + H2O in the CYTOPLASM. L-Glutamate5-semialdehyde<=>(S)-1-Pyrroline-5-carboxylate+H2O, no gene assigned.
- NADH + H+ + (S)-1-Pyrroline-5-carboxylate → L-Proline + NAD+ in the CYTOPLASM. (S)-1-Pyrroline-5-carboxylate+NADH+H+=>L-Proline+NAD+ (EC 1.5.1.2), encoded by PRO3 [CAALFM_C400240CA].
- NADPH + H+ + (S)-1-Pyrroline-5-carboxylate → L-Proline + NADP+ in the CYTOPLASM. (S)-1-Pyrroline-5-carboxylate+NADPH+H+=>L-Proline+NADP+ (EC 1.5.1.2), encoded by PRO3 [CAALFM_C400240CA].
- Ammonia + ATP + L-Glutamate → ADP + L-Glutamine + Orthophosphate in the CYTOPLASM. ATP+L-Glutamate+Ammonia=>ADP+Orthophosphate+L-Glutamine (EC 6.3.1.2), encoded by GLN1 [CAALFM_CR05050WA].
- L-Aspartate + L-Glutamine + ATP + H2O → L-Asparagine + AMP + L-Glutamate + Diphosphate in the CYTOPLASM. ATP+L-Aspartate+L-Glutamine+H2O=>AMP+Diphosphate+L-Asparagine+L-Glutamate (EC 6.3.5.4), encoded by ASN1 [CAALFM_C209060CA].
- 2-Oxoglutarate + L-Histidinol phosphate ⇌ L-Glutamate + 3-(Imidazol-4-yl)-2-oxopropyl phosphate in the CYTOPLASM. L-Histidinolphosphate+2-Oxoglutarate<=>3-(Imidazol-4-yl)-2-oxopropylphosphate+L-Glutamate (EC 2.6.1.9), encoded by HIS5 [CAALFM_C400650WA].
- 2-Oxoglutarate + L-Tyrosine ⇌ 3-(4-Hydroxyphenyl)pyruvate + L-Glutamate in the CYTOPLASM. L-Tyrosine+2-Oxoglutarate<=>3-(4-Hydroxyphenyl)pyruvate+L-Glutamate (EC 2.6.1.5, 2.6.1.57, 2.6.1.9), encoded by HIS5 [CAALFM_C400650WA] or ARO8 [CAALFM_C200340CA] or ARO9 [CAALFM_C405560CA].
- NADP+ + H2O + N6-(L-1,3-Dicarboxypropyl)-L-lysine ⇌ L-2-Aminoadipate 6-semialdehyde + NADPH + H+ + L-Glutamate in the CYTOPLASM. N6-(L-1,3-Dicarboxypropyl)-L-lysine+NADP++H2O<=>L-Glutamate+L-2-Aminoadipate6-semialdehyde+NADPH+H+ (EC 1.5.1.10), encoded by LYS9 [CAALFM_C306590WA].
- L-Leucine + 2-Oxoglutarate ⇌ 4-Methyl-2-oxopentanoate + L-Glutamate in the CYTOPLASM. L-Leucine+2-Oxoglutarate<=>4-Methyl-2-oxopentanoate+L-Glutamate (EC 2.6.1.42, 2.6.1.6, 2.6.1.67), encoded by BAT21 [CAALFM_C204230WA] or BAT22 [CAALFM_C305590CA].
- 2-Oxoglutarate + L-Phenylalanine ⇌ Phenylpyruvate + L-Glutamate in the CYTOPLASM. L-Phenylalanine+2-Oxoglutarate<=>Phenylpyruvate+L-Glutamate (EC 2.6.1.5, 2.6.1.57, 2.6.1.9), encoded by ARO8 [CAALFM_C200340CA] or HIS5 [CAALFM_C400650WA] or ARO9 [CAALFM_C405560CA].
- L-Aspartate + 2-Oxoglutarate ⇌ Oxaloacetate + L-Glutamate in the CYTOPLASM. L-Aspartate+2-Oxoglutarate<=>Oxaloacetate+L-Glutamate (EC 2.6.1.1), encoded by AAT22 [CAALFM_C401200CA] or AAT21 [CAALFM_CR07620WA] or CAALFM_CR00130CA or AAT1 [CAALFM_C205250CA].
- O-Phospho-L-serine + 2-Oxoglutarate ⇌ 3-Phosphonooxypyruvate + L-Glutamate in the CYTOPLASM. O-Phospho-L-serine+2-Oxoglutarate<=>3-Phosphonooxypyruvate+L-Glutamate (EC 2.6.1.52), encoded by SER1 [CAALFM_C206210CA].
- L-2-Aminoadipate + 2-Oxoglutarate ⇌ 2-Oxoadipate + L-Glutamate in the CYTOPLASM. L-2-Aminoadipate+2-Oxoglutarate<=>2-Oxoadipate+L-Glutamate (EC 2.6.1.39), encoded by ARO8 [CAALFM_C200340CA].
- NAD+ + Homoisocitrate ⇌ NADH + 2-Oxoadipate + H+ + CO2 in the CYTOPLASM. Homoisocitrate+NAD+<=>2-Oxoadipate+CO2+NADH+H+ (EC 1.1.1.286), no gene assigned.
- NAD+ + 3-Phospho-D-glycerate ⇌ 3-Phosphonooxypyruvate + NADH + H+ in the CYTOPLASM. 3-Phospho-D-glycerate+NAD+<=>3-Phosphonooxypyruvate+NADH+H+ (EC 1.1.1.95), encoded by SER33 [CAALFM_C112030WA].
- ATP + Pyruvate + H+ + HCO3- ⇌ ADP + Oxaloacetate + Orthophosphate in the CYTOPLASM. ATP+Pyruvate+HCO3-<=>ADP+Orthophosphate+Oxaloacetate (EC 6.4.1.1), encoded by PYC2 [CAALFM_C403940CA].
- Oxaloacetate + L-Arogenate ⇌ L-Aspartate + Prephenate in the CYTOPLASM. Oxaloacetate+L-Arogenate<=>L-Aspartate+Prephenate (EC 2.6.1.57, 2.6.1.78), encoded by ARO9 [CAALFM_C405560CA] or ARO8 [CAALFM_C200340CA].
- L-Aspartate + ATP ⇌ ADP + 4-Phospho-L-aspartate in the CYTOPLASM. ATP+L-Aspartate<=>ADP+4-Phospho-L-aspartate (EC 2.7.2.4), encoded by HOM3 [CAALFM_C405540WA].
- NADPH + H+ + 4-Phospho-L-aspartate ⇌ L-Aspartate 4-semialdehyde + Orthophosphate + NADP+ in the CYTOPLASM. L-Aspartate4-semialdehyde+Orthophosphate+NADP+<=>4-Phospho-L-aspartate+NADPH+H+ (EC 1.2.1.11), encoded by HOM2 [CAALFM_C202370CA].
- NADPH + L-Aspartate 4-semialdehyde + H+ ⇌ L-Homoserine + NADP+ in the CYTOPLASM. L-Homoserine+NADP+<=>L-Aspartate4-semialdehyde+NADPH+H+ (EC 1.1.1.3), encoded by HOM6 [CAALFM_C102620CA].
- L-Homoserine + ATP ⇌ O-Phospho-L-homoserine + ADP in the CYTOPLASM. ATP+L-Homoserine<=>ADP+O-Phospho-L-homoserine (EC 2.7.1.39), encoded by THR1 [CAALFM_C500650CA].
- O-Phospho-L-homoserine + H2O → L-Threonine + Orthophosphate in the CYTOPLASM. O-Phospho-L-homoserine+H2O=>L-Threonine+Orthophosphate (EC 4.2.3.1), encoded by THR4 [CAALFM_C502270WA].
- L-Threonine → Ammonia + 2-Oxobutanoate in the CYTOPLASM. L-Threonine=>2-Oxobutanoate+Ammonia (EC 4.3.1.19), encoded by ILV1 [CAALFM_C206190WA].
- L-Threonine ⇌ Glycine + Acetaldehyde in the CYTOPLASM. L-Threonine<=>Glycine+Acetaldehyde (EC 4.1.2.5), no gene assigned.
- Glycine + 4 H+ + 5,10-methylenetetrahydropteroyl tri-L-glutamate + H2O ⇌ L-Serine + Tetrahydropteroyltri-L-glutamate in the CYTOPLASM. 5,10-Methylenetetrahydrofolate+Glycine+H2O<=>Tetrahydrofolate+L-Serine (EC 2.1.2.1), encoded by SHM1 [CAALFM_C703330CA] or SHM2 [CAALFM_C603760CA].
- L-Homocysteine + L-Serine ⇌ L-Cystathionine + H2O in the CYTOPLASM. L-Serine+L-Homocysteine<=>L-Cystathionine+H2O (EC 4.2.1.22), encoded by CYS4 [CAALFM_C101870CA].
- L-Cystathionine + H2O → L-Cysteine + Ammonia + 2-Oxobutanoate in the CYTOPLASM. L-Cystathionine+H2O=>L-Cysteine+Ammonia+2-Oxobutanoate (EC 4.4.1.1), encoded by CYS3 [CAALFM_CR08340WA].
- L-Cysteine + O-Succinyl-L-homoserine ⇌ Succinate + L-Cystathionine in the CYTOPLASM. O-Succinyl-L-homoserine+L-Cysteine<=>L-Cystathionine+Succinate (EC 2.5.1.48), encoded by STR2 [CAALFM_C103760CA].
- L-Cystathionine + H2O → L-Homocysteine + Ammonia + Pyruvate in the CYTOPLASM. L-Cystathionine+H2O=>L-Homocysteine+Ammonia+Pyruvate (EC 4.4.1.13), encoded by CAALFM_C200390CA.
- 5-Methyltetrahydropteroyltri-L-glutamate + L-Homocysteine ⇌ Tetrahydropteroyltri-L-glutamate + L-Methionine in the CYTOPLASM. 5-Methyltetrahydropteroyltri-L-glutamate+L-Homocysteine<=>Tetrahydropteroyltri-L-glutamate+L-Methionine (EC 2.1.1.14), encoded by MET6 [CAALFM_CR01620CA].
- ATP + L-Methionine + H2O → Orthophosphate + S-Adenosyl-L-methionine + Diphosphate in the CYTOPLASM. ATP+L-Methionine+H2O=>Orthophosphate+Diphosphate+S-Adenosyl-L-methionine (EC 2.5.1.6), encoded by SAM2 [CAALFM_C111450CA].
- L-Serine → Ammonia + Pyruvate in the CYTOPLASM. L-Serine=>Pyruvate+Ammonia (EC 4.3.1.19), encoded by ILV1 [CAALFM_C206190WA].
- L-Serine + Indoleglycerol phosphate → L-Tryptophan + D-Glyceraldehyde 3-phosphate + H2O in the CYTOPLASM. L-Serine+Indoleglycerolphosphate=>L-Tryptophan+D-Glyceraldehyde3-phosphate+H2O (EC 4.2.1.20), encoded by TRP5 [CAALFM_C406110CA].
- Sedoheptulose 7-phosphate + D-Glyceraldehyde 3-phosphate ⇌ D-Erythrose 4-phosphate + beta-D-Fructose 6-phosphate in the CYTOPLASM. Sedoheptulose7-phosphate+D-Glyceraldehyde3-phosphate<=>D-Erythrose4-phosphate+beta-D-Fructose6-phosphate (EC 2.2.1.2), encoded by TAL1 [CAALFM_CR03720WA].
- Phosphoenolpyruvate + D-Erythrose 4-phosphate + H2O → 2-Dehydro-3-deoxy-D-arabino-heptonate 7-phosphate + Orthophosphate in the CYTOPLASM. Phosphoenolpyruvate+D-Erythrose4-phosphate+H2O=>2-Dehydro-3-deoxy-D-arabino-heptonate7-phosphate+Orthophosphate (EC 2.5.1.54), encoded by ARO3 [CAALFM_C202030WA] or ARO4 [CAALFM_C105110CA].
- 2-Dehydro-3-deoxy-D-arabino-heptonate 7-phosphate → 3-Dehydroquinate + Orthophosphate in the CYTOPLASM. 2-Dehydro-3-deoxy-D-arabino-heptonate7-phosphate=>3-Dehydroquinate+Orthophosphate (EC 4.2.3.4), encoded by ARO1 [CAALFM_C400890WA].
- 3-Dehydroquinate → 3-Dehydroshikimate + H2O in the CYTOPLASM. 3-Dehydroquinate=>3-Dehydroshikimate+H2O (EC 4.2.1.10), encoded by ARO1 [CAALFM_C400890WA] or DQD1 [CAALFM_C207260CA].
- Shikimate + NADP+ ⇌ NADPH + H+ + 3-Dehydroshikimate in the CYTOPLASM. Shikimate+NADP+<=>3-Dehydroshikimate+NADPH+H+ (EC 1.1.1.25, 1.1.1.282), encoded by ARO1 [CAALFM_C400890WA].
- beta-D-Fructose 6-phosphate + D-Glyceraldehyde 3-phosphate ⇌ D-Erythrose 4-phosphate + D-Xylulose 5-phosphate in the CYTOPLASM. beta-D-Fructose6-phosphate+D-Glyceraldehyde3-phosphate<=>D-Erythrose4-phosphate+D-Xylulose5-phosphate (EC 2.2.1.1), encoded by TKL1 [CAALFM_C108320WA].
- D-Ribulose 5-phosphate ⇌ D-Xylulose 5-phosphate in the CYTOPLASM. D-Ribulose5-phosphate<=>D-Xylulose5-phosphate (EC 5.1.3.1), encoded by CAALFM_C700150WA.
- Sedoheptulose 7-phosphate + D-Glyceraldehyde 3-phosphate ⇌ D-Xylulose 5-phosphate + D-Ribose 5-phosphate in the CYTOPLASM. Sedoheptulose7-phosphate+D-Glyceraldehyde3-phosphate<=>D-Ribose5-phosphate+D-Xylulose5-phosphate (EC 2.2.1.1), encoded by TKL1 [CAALFM_C108320WA].
- D-Ribose 5-phosphate ⇌ D-Ribulose 5-phosphate in the CYTOPLASM. D-Ribose5-phosphate<=>D-Ribulose5-phosphate (EC 5.3.1.6), encoded by RKI1 [CAALFM_C301480CA].
- ATP + D-Ribose 5-phosphate ⇌ AMP + 5-Phospho-alpha-D-ribose 1-diphosphate in the CYTOPLASM. ATP+D-Ribose5-phosphate<=>AMP+5-Phospho-alpha-D-ribose1-diphosphate (EC 2.7.6.1), encoded by CAALFM_C500260WA or PRS5 [CAALFM_C207890WA] or PRS1 [CAALFM_C202510WA] or CAALFM_C401820CA.
- ATP + 5-Phospho-alpha-D-ribose 1-diphosphate ⇌ 1-(5-Phospho-D-ribosyl)-ATP + Diphosphate in the CYTOPLASM. 1-(5-Phospho-D-ribosyl)-ATP+Diphosphate<=>ATP+5-Phospho-alpha-D-ribose1-diphosphate (EC 2.4.2.17), encoded by HIS1 [CAALFM_C505320CA].
- 1-(5-Phospho-D-ribosyl)-ATP + H2O → Phosphoribosyl-AMP + Diphosphate in the CYTOPLASM. 1-(5-Phospho-D-ribosyl)-ATP+H2O=>Phosphoribosyl-AMP+Diphosphate (EC 3.6.1.31), encoded by HIS4 [CAALFM_C400140CA].
- Phosphoribosyl-AMP + H2O ⇌ 5-(5-Phospho-D-ribosylaminoformimino)-1-(5-phosphoribosyl)-imidazole-4-carboxamide in the CYTOPLASM. Phosphoribosyl-AMP+H2O<=>5-(5-Phospho-D-ribosylaminoformimino)-1-(5-phosphoribosyl)-imidazole-4-carboxamide (EC 3.5.4.19), encoded by HIS4 [CAALFM_C400140CA].
- 5-(5-Phospho-D-ribosylaminoformimino)-1-(5-phosphoribosyl)-imidazole-4-carboxamide ⇌ N-(5\\'-Phospho-D-1\\'-ribulosylformimino)-5-amino-1-(5\\'\\'-phospho-D-ribosyl)-4-imidazolecarboxamide in the CYTOPLASM. 5-(5-Phospho-D-ribosylaminoformimino)-1-(5-phosphoribosyl)-imidazole-4-carboxamide<=>N-(5'-Phospho-D-1'-ribulosylformimino)-5-amino-1-(5''-phospho-D-ribosyl)-4-imidazolecarboxamide (EC 5.3.1.16), encoded by CAALFM_C405640CA.
- L-Glutamine + N-(5\\'-Phospho-D-1\\'-ribulosylformimino)-5-amino-1-(5\\'\\'-phospho-D-ribosyl)-4-imidazolecarboxamide → D-erythro-1-(Imidazol-4-yl)glycerol 3-phosphate + L-Glutamate + 1-(5\\'-Phosphoribosyl)-5-amino-4-imidazolecarboxamide in the CYTOPLASM. D-erythro-1-(Imidazol-4-yl)glycerol3-phosphate+1-(5'-Phosphoribosyl)-5-amino-4-imidazolecarboxamide+L-Glutamate=>N-(5'-Phospho-D-1'-ribulosylformimino)-5-amino-1-(5''-phospho-D-ribosyl)-4-imidazolecarboxamide+L-Glutamine (EC 4.3.2.10), encoded by HIS7 [CAALFM_C703720CA].
- D-erythro-1-(Imidazol-4-yl)glycerol 3-phosphate → H2O + 3-(Imidazol-4-yl)-2-oxopropyl phosphate in the CYTOPLASM. D-erythro-1-(Imidazol-4-yl)glycerol3-phosphate=>3-(Imidazol-4-yl)-2-oxopropylphosphate+H2O (EC 4.2.1.19), encoded by HIS3 [CAALFM_C204810WA].
- Anthranilate + 5-Phospho-alpha-D-ribose 1-diphosphate ⇌ N-(5-Phospho-D-ribosyl)anthranilate + Diphosphate in the CYTOPLASM. N-(5-Phospho-D-ribosyl)anthranilate+Diphosphate<=>Anthranilate+5-Phospho-alpha-D-ribose1-diphosphate (EC 2.4.2.18), encoded by TRP4 [CAALFM_C407090CA].
- N-(5-Phospho-D-ribosyl)anthranilate → 1-(2-Carboxyphenylamino)-1-deoxy-D-ribulose 5-phosphate in the CYTOPLASM. N-(5-Phospho-D-ribosyl)anthranilate=>1-(2-Carboxyphenylamino)-1-deoxy-D-ribulose5-phosphate (EC 5.3.1.24), encoded by TRP1 [CAALFM_C100120CA].
- 1-(2-Carboxyphenylamino)-1-deoxy-D-ribulose 5-phosphate → Indoleglycerol phosphate + H2O + CO2 in the CYTOPLASM. 1-(2-Carboxyphenylamino)-1-deoxy-D-ribulose5-phosphate=>Indoleglycerolphosphate+CO2+H2O (EC 4.1.1.48), encoded by TRP3 [CAALFM_C112210WA].
- ATP + beta-D-Fructose 6-phosphate ⇌ beta-D-Fructose 1,6-bisphosphate + ADP in the CYTOPLASM. ATP+beta-D-Fructose6-phosphate<=>ADP+beta-D-Fructose1,6-bisphosphate (EC 2.7.1.11), encoded by PFK1 [CAALFM_C504810WA] or PFK2 [CAALFM_C701800CA].
- beta-D-Fructose 1,6-bisphosphate ⇌ Glycerone phosphate + D-Glyceraldehyde 3-phosphate in the CYTOPLASM. beta-D-Fructose1,6-bisphosphate<=>Glyceronephosphate+D-Glyceraldehyde3-phosphate (EC 4.1.2.13), encoded by FBA1 [CAALFM_C401750CA].
- D-Glyceraldehyde 3-phosphate ⇌ Glycerone phosphate in the CYTOPLASM. D-Glyceraldehyde3-phosphate<=>Glyceronephosphate (EC 5.3.1.1), encoded by TPI1 [CAALFM_C307440WA].
- D-Glyceraldehyde 3-phosphate + NAD+ + Orthophosphate ⇌ NADH + H+ + 3-Phospho-D-glyceroyl phosphate in the CYTOPLASM. D-Glyceraldehyde3-phosphate+Orthophosphate+NAD+<=>3-Phospho-D-glyceroylphosphate+NADH+H+ (EC 1.2.1.12, 1.2.1.59), encoded by TDH3 [CAALFM_C306870WA].
- ATP + 3-Phospho-D-glycerate ⇌ ADP + 3-Phospho-D-glyceroyl phosphate in the CYTOPLASM. ATP+3-Phospho-D-glycerate<=>ADP+3-Phospho-D-glyceroylphosphate (EC 2.7.2.3), encoded by PGK1 [CAALFM_C600750CA].
- L-Homoserine + NAD+ ⇌ L-Aspartate 4-semialdehyde + NADH + H+ in the CYTOPLASM. L-Homoserine+NAD+<=>L-Aspartate4-semialdehyde+NADH+H+ (EC 1.1.1.3), encoded by HOM6 [CAALFM_C102620CA].
- L-Aspartate + ATP + L-Citrulline ⇌ AMP + N-(L-Arginino)succinate + Diphosphate in the CYTOPLASM. ATP+L-Citrulline+L-Aspartate<=>AMP+Diphosphate+N-(L-Arginino)succinate (EC 6.3.4.5), encoded by ARG1 [CAALFM_CR00620CA].
- N-(L-Arginino)succinate ⇌ L-Arginine + Fumarate in the CYTOPLASM. N-(L-Arginino)succinate<=>Fumarate+L-Arginine (EC 4.3.2.1), encoded by ARG4 [CAALFM_C703570WA].
- L-Arginine + H2O ⇌ Urea + L-Ornithine in the CYTOPLASM. L-Arginine+H2O<=>L-Ornithine+Urea (EC 3.5.3.1), encoded by CAR1 [CAALFM_C504490CA].
- L-Ornithine + Carbamoyl phosphate → Orthophosphate + L-Citrulline in the CYTOPLASM. Carbamoylphosphate+L-Ornithine=>Orthophosphate+L-Citrulline (EC 2.1.3.3), encoded by ARG3 [CAALFM_C603230WA].
- L-Aspartate + Ammonia + ATP → L-Asparagine + AMP + Diphosphate in the CYTOPLASM. ATP+L-Aspartate+Ammonia=>AMP+Diphosphate+L-Asparagine (EC 6.3.1.1, 6.3.5.4), encoded by ASN1 [CAALFM_C209060CA].
- Prephenate → Phenylpyruvate + H2O + CO2 in the CYTOPLASM. Prephenate=>Phenylpyruvate+H2O+CO2 (EC 4.2.1.91), no gene assigned.
- Chorismate + L-Glutamine → Pyruvate + Anthranilate + L-Glutamate in the CYTOPLASM. Chorismate+L-Glutamine=>Anthranilate+Pyruvate+L-Glutamate (EC 4.1.3.27), encoded by TRP3 [CAALFM_C112210WA] or TRP2 [CAALFM_CR01590CA].
- NAD+ + H2O + N6-(L-1,3-Dicarboxypropyl)-L-lysine ⇌ 2-Oxoglutarate + NADH + H+ + L-Lysine in the CYTOPLASM. N6-(L-1,3-Dicarboxypropyl)-L-lysine+NAD++H2O<=>L-Lysine+2-Oxoglutarate+NADH+H+ (EC 1.5.1.7), encoded by LYS1 [CAALFM_C405320WA].
- NADP+ + Isocitrate ⇌ NADPH + 2-Oxoglutarate + H+ + CO2 in the CYTOPLASM. Isocitrate+NADP+<=>2-Oxoglutarate+CO2+NADPH+H+ (EC 1.1.1.42), encoded by IDP1 [CAALFM_C205890CA] or IDP2 [CAALFM_CR02360WA].
- NAD+ + Isocitrate → CO2 + H+ + 2-Oxoglutarate + NADH in the mitochondrial. Isocitrate+NAD+=>2-Oxoglutarate+CO2+NADH+H+ (EC 1.1.1.41), encoded by IDH2 [CAALFM_C203080WA] or IDH1 [CAALFM_C109630WA].
- L-Alanine + 2-Oxoglutarate ⇌ L-Glutamate + Pyruvate in the mitochondrial. L-Alanine+2-Oxoglutarate<=>Pyruvate+L-Glutamate (EC 2.6.1.2), encoded by ALT1 [CAALFM_C303480CA].
- 2-Oxobutanoate + Pyruvate ⇌ CO2 + (S)-2-Aceto-2-hydroxybutanoate in the mitochondrial. Pyruvate+2-Oxobutanoate<=>(S)-2-Aceto-2-hydroxybutanoate+CO2 (EC 2.2.1.6), encoded by ILV2 [CAALFM_C302320WA].
- (S)-2-Aceto-2-hydroxybutanoate ⇌ (R)-3-Hydroxy-3-methyl-2-oxopentanoate in the mitochondrial. (S)-2-Aceto-2-hydroxybutanoate<=>(R)-3-Hydroxy-3-methyl-2-oxopentanoate (EC 1.1.1.86), encoded by ILV5 [CAALFM_C600870CA].
- (R)-2,3-Dihydroxy-3-methylpentanoate + NADP+ ⇌ NADPH + (R)-3-Hydroxy-3-methyl-2-oxopentanoate + H+ in the mitochondrial. (R)-2,3-Dihydroxy-3-methylpentanoate+NADP+<=>(R)-3-Hydroxy-3-methyl-2-oxopentanoate+NADPH+H+ (EC 1.1.1.86), encoded by ILV5 [CAALFM_C600870CA].
- 2 Pyruvate → CO2 + (S)-2-Acetolactate in the mitochondrial. 2Pyruvate=>(S)-2-Acetolactate+CO2 (EC 2.2.1.6), encoded by ILV2 [CAALFM_C302320WA].
- (S)-2-Acetolactate ⇌ 3-Hydroxy-3-methyl-2-oxobutanoic acid in the mitochondrial. (S)-2-Acetolactate<=>3-Hydroxy-3-methyl-2-oxobutanoicacid (EC 1.1.1.86), encoded by ILV5 [CAALFM_C600870CA].
- (R)-2,3-Dihydroxy-3-methylbutanoate + NADP+ ⇌ NADPH + H+ + 3-Hydroxy-3-methyl-2-oxobutanoic acid in the mitochondrial. (R)-2,3-Dihydroxy-3-methylbutanoate+NADP+<=>3-Hydroxy-3-methyl-2-oxobutanoicacid+NADPH+H+ (EC 1.1.1.86), encoded by ILV5 [CAALFM_C600870CA].
- L-Isoleucine + 2-Oxoglutarate ⇌ (S)-3-Methyl-2-oxopentanoic acid + L-Glutamate in the mitochondrial. L-Isoleucine+2-Oxoglutarate<=>(S)-3-Methyl-2-oxopentanoicacid+L-Glutamate (EC 2.6.1.42), encoded by BAT22 [CAALFM_C305590CA] or BAT21 [CAALFM_C204230WA].
- L-Aspartate + 2-Oxoglutarate ⇌ L-Glutamate + Oxaloacetate in the mitochondrial. L-Aspartate+2-Oxoglutarate<=>Oxaloacetate+L-Glutamate (EC 2.6.1.1), encoded by AAT1 [CAALFM_C205250CA] or CAALFM_CR00130CA or AAT22 [CAALFM_C401200CA] or AAT21 [CAALFM_CR07620WA].
- H2O + Oxaloacetate + Acetyl-CoA → Citrate + CoA in the mitochondrial. Acetyl-CoA+H2O+Oxaloacetate=>Citrate+CoA (EC 2.3.3.1, 2.3.3.3), no gene assigned.
- Isocitrate + NADP+ ⇌ NADPH + CO2 + H+ + 2-Oxoglutarate in the mitochondrial. Isocitrate+NADP+<=>2-Oxoglutarate+CO2+NADPH+H+ (EC 1.1.1.42), encoded by IDP1 [CAALFM_C205890CA] or IDP2 [CAALFM_CR02360WA].
- (R)-2,3-Dihydroxy-3-methylbutanoate ⇌ H2O + 3-Methyl-2-oxobutanoic acid in the mitochondrial. (R)-2,3-Dihydroxy-3-methylbutanoate<=>3-Methyl-2-oxobutanoicacid+H2O (EC 4.2.1.9), encoded by ILV3 [CAALFM_C505410CA].
- NAD+ + Isocitrate → 2-Oxoglutarate + NADH + H+ + CO2 in the CYTOPLASM. Isocitrate+NAD+=>2-Oxoglutarate+CO2+NADH+H+ (EC 1.1.1.286, 1.1.1.41), encoded by IDH2 [CAALFM_C203080WA] or IDH1 [CAALFM_C109630WA].
- 2-Phospho-D-glycerate ⇌ 3-Phospho-D-glycerate in the CYTOPLASM. 2-Phospho-D-glycerate<=>3-Phospho-D-glycerate (EC 5.4.2.12), no gene assigned.
- Hydrogen sulfide + O-Acetyl-L-serine → L-Cysteine + Acetate in the CYTOPLASM. O-Acetyl-L-serine+Hydrogensulfide=>L-Cysteine+Acetate (EC 2.5.1.47, 2.5.1.65), encoded by MET15 [CAALFM_C400200CA] or CAALFM_C602960WA or CAALFM_C704210CA.
- L-Histidinol phosphate + H2O → L-Histidinol + Orthophosphate in the CYTOPLASM. L-Histidinolphosphate+H2O=>L-Histidinol+Orthophosphate (EC 3.1.3.15), encoded by CAALFM_C703650WA.
- O-Phospho-L-serine + H2O → L-Serine + Orthophosphate in the CYTOPLASM. O-Phospho-L-serine+H2O=>L-Serine+Orthophosphate (EC 3.1.3.3), encoded by SER2 [CAALFM_C202690WA].
- ATP + Shikimate ⇌ ADP + Shikimate 3-phosphate in the CYTOPLASM. ATP+Shikimate<=>ADP+Shikimate3-phosphate (EC 2.7.1.71), encoded by ARO1 [CAALFM_C400890WA].
- Phosphoenolpyruvate + Shikimate 3-phosphate ⇌ Orthophosphate + 5-O-(1-Carboxyvinyl)-3-phosphoshikimate in the CYTOPLASM. Phosphoenolpyruvate+Shikimate3-phosphate<=>Orthophosphate+5-O-(1-Carboxyvinyl)-3-phosphoshikimate (EC 2.5.1.19), encoded by ARO1 [CAALFM_C400890WA].
- 5-O-(1-Carboxyvinyl)-3-phosphoshikimate → Chorismate + Orthophosphate in the CYTOPLASM. 5-O-(1-Carboxyvinyl)-3-phosphoshikimate=>Chorismate+Orthophosphate (EC 4.2.3.5), encoded by ARO2 [CAALFM_CR07710WA].
- Chorismate → Prephenate in the CYTOPLASM. Chorismate=>Prephenate (EC 5.4.99.5), encoded by ARO7 [CAALFM_C111500CA].
- Ammonia + Chorismate → Pyruvate + Anthranilate + H2O in the CYTOPLASM. Chorismate+Ammonia=>Anthranilate+Pyruvate+H2O (EC 4.1.3.27), encoded by TRP2 [CAALFM_CR01590CA] or TRP3 [CAALFM_C112210WA].
- 2-Phospho-D-glycerate ⇌ Phosphoenolpyruvate + H2O in the CYTOPLASM. 2-Phospho-D-glycerate<=>Phosphoenolpyruvate+H2O (EC 4.2.1.11), encoded by ENO1 [CAALFM_C108500CA].
- ADP + Phosphoenolpyruvate → ATP + Pyruvate in the CYTOPLASM. ADP+Phosphoenolpyruvate=>ATP+Pyruvate (EC 2.7.1.40), encoded by CDC19 [CAALFM_C205460WA].
- (R)-2,3-Dihydroxy-3-methylpentanoate → (S)-3-Methyl-2-oxopentanoic acid + H2O in the mitochondrial. (R)-2,3-Dihydroxy-3-methylpentanoate=>(S)-3-Methyl-2-oxopentanoicacid+H2O (EC 4.2.1.9), encoded by ILV3 [CAALFM_C505410CA].

Subsystem: Biosynthesis of amino acids